Pre-synaptic neuron GSMM (SchroederLabWSU/ecMMU1868-TPS): Transport, extracellular (part 15 of 37)
Organism: Mus musculus
6163 reactions and 291 genes.

- Prostaglandin D2 [cytoplasm] + 2.89452 prot_A0JNU1 [cytoplasm] => Prostaglandin D2 [extracellular]. Organic anion transporter 5 Utilized transport (reversible), encoded by Slc22a29.
- Prostaglandin D2 [extracellular] + 3.56082 prot_Q76M72 [cytoplasm] => Prostaglandin D2 [cytoplasm]. Organic anion transporter 5 Utilized transport, encoded by Slc22a27.
- Prostaglandin D2 [cytoplasm] + 3.78618 prot_Q810T7 [cytoplasm] => Prostaglandin D2 [extracellular]. Organic anion transporter 5 Utilized transport (reversible), encoded by Slc22a30.
- Prostaglandin D2 [extracellular] + 23.397 prot_Q8VCA0 [cytoplasm] => Prostaglandin D2 [cytoplasm]. Organic anion transporter 5 Utilized transport, encoded by Slc22a19.
- Prostaglandin D2 [cytoplasm] + 1.85433 prot_Q8BWE8 [cytoplasm] => Prostaglandin D2 [extracellular]. Organic anion transporter 5 Utilized transport (reversible), encoded by Slc22a28.
- Prostaglandin D2 [extracellular] + 9.76927 prot_Q8VDE6 [cytoplasm] => Prostaglandin D2 [cytoplasm]. Organic anion transporter 5 Utilized transport, encoded by Slc22a26.
- Prostaglandin D2 [extracellular] + 2.89452 prot_A0JNU1 [cytoplasm] => Prostaglandin D2 [cytoplasm]. Organic anion transporter 5 Utilized transport, encoded by Slc22a29.
- Prostaglandin D2 [extracellular] + 3.78618 prot_Q810T7 [cytoplasm] => Prostaglandin D2 [cytoplasm]. Organic anion transporter 5 Utilized transport, encoded by Slc22a30.
- Prostaglandin D2 [extracellular] + 1.85433 prot_Q8BWE8 [cytoplasm] => Prostaglandin D2 [cytoplasm]. Organic anion transporter 5 Utilized transport, encoded by Slc22a28.
- Reduced Glutathione [cytoplasm] + Bicarbonate [cytoplasm] + Prostaglandin E1 [extracellular] + 2.03531 prot_Q3TED0 [cytoplasm] => Reduced Glutathione [extracellular] + Bicarbonate [extracellular] + Prostaglandin E1 [cytoplasm]. Resistance-Nodulation-Cell Division (RND) TCDB:2.A.60.1.2, encoded by Slco2a1.
- Adenosine Triphosphate [cytoplasm] + Water [cytoplasm] + Prostaglandin E1 [cytoplasm] + 113.092 prot_E9Q236 [cytoplasm] => Adenosine Diphosphate [cytoplasm] + Proton [cytoplasm] + Orthophosphate [cytoplasm] + Prostaglandin E1 [extracellular]. Prostaglandine E1 transport (ATP-dependent), encoded by Abcc4.
- Glutathionyl-Leuc4 [cytoplasm] + Bicarbonate [cytoplasm] + Prostaglandin E1 [extracellular] + 0.0292857 prot_Q8BZU3 [cytoplasm] => Glutathionyl-Leuc4 [extracellular] + Bicarbonate [extracellular] + Prostaglandin E1 [cytoplasm]. Resistance-Nodulation-Cell Division (RND) TCDB:2.A.60.1.5, encoded by Slco2b1.
- Prostaglandin E1 [cytoplasm] + 3.64293 prot_Q76M72 [cytoplasm] => Prostaglandin E1 [extracellular]. Organic anion transporter 5 Utilized transport (reversible), encoded by Slc22a27.
- 1-(S-Glutathionyl)-2,4-Dinitrobenzene [cytoplasm] + Bicarbonate [cytoplasm] + Prostaglandin E1 [extracellular] + 0.0090418 prot_Q8BZU3 [cytoplasm] => 1-(S-Glutathionyl)-2,4-Dinitrobenzene [extracellular] + Bicarbonate [extracellular] + Prostaglandin E1 [cytoplasm]. Resistance-Nodulation-Cell Division (RND) TCDB:2.A.60.1.5, encoded by Slco2b1.
- Prostaglandin E1 [cytoplasm] + 21.9996 prot_Q8VCA0 [cytoplasm] => Prostaglandin E1 [extracellular]. Organic anion transporter 5 Utilized transport (reversible), encoded by Slc22a19.
- S-Glutathionyl-Ethacrynic-Acid [cytoplasm] + Bicarbonate [cytoplasm] + Prostaglandin E1 [extracellular] + 0.0292857 prot_Q8BZU3 [cytoplasm] => S-Glutathionyl-Ethacrynic-Acid [extracellular] + Bicarbonate [extracellular] + Prostaglandin E1 [cytoplasm]. Resistance-Nodulation-Cell Division (RND) TCDB:2.A.60.1.5, encoded by Slco2b1.
- Prostaglandin E1 [cytoplasm] + 8.90119 prot_Q8VDE6 [cytoplasm] => Prostaglandin E1 [extracellular]. Organic anion transporter 5 Utilized transport (reversible), encoded by Slc22a26.
- Prostaglandin E1 [extracellular] + 3.64293 prot_Q76M72 [cytoplasm] => Prostaglandin E1 [cytoplasm]. Organic anion transporter 5 Utilized transport, encoded by Slc22a27.
- Prostaglandin E1 [cytoplasm] + 3.72868 prot_A0JNU1 [cytoplasm] => Prostaglandin E1 [extracellular]. Organic anion transporter 5 Utilized transport (reversible), encoded by Slc22a29.
- Prostaglandin E1 [extracellular] + 21.9996 prot_Q8VCA0 [cytoplasm] => Prostaglandin E1 [cytoplasm]. Organic anion transporter 5 Utilized transport, encoded by Slc22a19.
- Prostaglandin E1 [cytoplasm] + 3.82507 prot_Q810T7 [cytoplasm] => Prostaglandin E1 [extracellular]. Organic anion transporter 5 Utilized transport (reversible), encoded by Slc22a30.
- Prostaglandin E1 [extracellular] + 8.90119 prot_Q8VDE6 [cytoplasm] => Prostaglandin E1 [cytoplasm]. Organic anion transporter 5 Utilized transport, encoded by Slc22a26.
- Prostaglandin E1 [cytoplasm] + 1.83435 prot_Q8BWE8 [cytoplasm] => Prostaglandin E1 [extracellular]. Organic anion transporter 5 Utilized transport (reversible), encoded by Slc22a28.
- Prostaglandin E1 [extracellular] + 3.72868 prot_A0JNU1 [cytoplasm] => Prostaglandin E1 [cytoplasm]. Organic anion transporter 5 Utilized transport, encoded by Slc22a29.
- Prostaglandin E1 [extracellular] + 3.82507 prot_Q810T7 [cytoplasm] => Prostaglandin E1 [cytoplasm]. Organic anion transporter 5 Utilized transport, encoded by Slc22a30.
- Prostaglandin E1 [extracellular] + 1.83435 prot_Q8BWE8 [cytoplasm] => Prostaglandin E1 [cytoplasm]. Organic anion transporter 5 Utilized transport, encoded by Slc22a28.
- Reduced Glutathione [cytoplasm] + Bicarbonate [cytoplasm] + Prostaglandin F2Alpha [extracellular] + 2.03531 prot_Q3TED0 [cytoplasm] => Reduced Glutathione [extracellular] + Bicarbonate [extracellular] + Prostaglandin F2Alpha [cytoplasm]. Resistance-Nodulation-Cell Division (RND) TCDB:2.A.60.1.2, encoded by Slco2a1.
- Prostaglandin F2Alpha [cytoplasm] + 7.33015 prot_O70577 [cytoplasm] => Prostaglandin F2Alpha [extracellular]. Prostaglandin uniport (reversible), encoded by Slc22a2.
- Prostaglandin F2Alpha [extracellular] + 7.33015 prot_O70577 [cytoplasm] => Prostaglandin F2Alpha [cytoplasm]. Prostaglandin uniport, encoded by Slc22a2.
- Prostaglandin F2Alpha [cytoplasm] + 29.948 prot_A0A3B2WB35 [cytoplasm] => Prostaglandin F2Alpha [extracellular]. Prostaglandin uniport (reversible), encoded by Slc22a1.
- Prostaglandin F2Alpha [extracellular] + 29.948 prot_A0A3B2WB35 [cytoplasm] => Prostaglandin F2Alpha [cytoplasm]. Prostaglandin uniport, encoded by Slc22a1.
- Glutathionyl-Leuc4 [cytoplasm] + Bicarbonate [cytoplasm] + Prostaglandin F2Alpha [extracellular] + 0.0292857 prot_Q8BZU3 [cytoplasm] => Glutathionyl-Leuc4 [extracellular] + Bicarbonate [extracellular] + Prostaglandin F2Alpha [cytoplasm]. Resistance-Nodulation-Cell Division (RND) TCDB:2.A.60.1.5, encoded by Slco2b1.
- 1-(S-Glutathionyl)-2,4-Dinitrobenzene [cytoplasm] + Bicarbonate [cytoplasm] + Prostaglandin F2Alpha [extracellular] + 0.0090418 prot_Q8BZU3 [cytoplasm] => 1-(S-Glutathionyl)-2,4-Dinitrobenzene [extracellular] + Bicarbonate [extracellular] + Prostaglandin F2Alpha [cytoplasm]. Resistance-Nodulation-Cell Division (RND) TCDB:2.A.60.1.5, encoded by Slco2b1.
- S-Glutathionyl-Ethacrynic-Acid [cytoplasm] + Bicarbonate [cytoplasm] + Prostaglandin F2Alpha [extracellular] + 0.0292857 prot_Q8BZU3 [cytoplasm] => S-Glutathionyl-Ethacrynic-Acid [extracellular] + Bicarbonate [extracellular] + Prostaglandin F2Alpha [cytoplasm]. Resistance-Nodulation-Cell Division (RND) TCDB:2.A.60.1.5, encoded by Slco2b1.
- Reduced Glutathione [cytoplasm] + Bicarbonate [cytoplasm] + Prostaglandin H2 [extracellular] + 2.03531 prot_Q3TED0 [cytoplasm] => Reduced Glutathione [extracellular] + Bicarbonate [extracellular] + Prostaglandin H2 [cytoplasm]. Resistance-Nodulation-Cell Division (RND) TCDB:2.A.60.1.2, encoded by Slco2a1.
- Prostaglandin H2 [cytoplasm] + 2.84552 prot_Q76M72 [cytoplasm] => Prostaglandin H2 [extracellular]. Organic anion transporter 5 Utilized transport (reversible), encoded by Slc22a27.
- Glutathionyl-Leuc4 [cytoplasm] + Bicarbonate [cytoplasm] + Prostaglandin H2 [extracellular] + 0.0292857 prot_Q8BZU3 [cytoplasm] => Glutathionyl-Leuc4 [extracellular] + Bicarbonate [extracellular] + Prostaglandin H2 [cytoplasm]. Resistance-Nodulation-Cell Division (RND) TCDB:2.A.60.1.5, encoded by Slco2b1.
- Prostaglandin H2 [cytoplasm] + 6.83319 prot_Q8VCA0 [cytoplasm] => Prostaglandin H2 [extracellular]. Organic anion transporter 5 Utilized transport (reversible), encoded by Slc22a19.
- 1-(S-Glutathionyl)-2,4-Dinitrobenzene [cytoplasm] + Bicarbonate [cytoplasm] + Prostaglandin H2 [extracellular] + 0.0090418 prot_Q8BZU3 [cytoplasm] => 1-(S-Glutathionyl)-2,4-Dinitrobenzene [extracellular] + Bicarbonate [extracellular] + Prostaglandin H2 [cytoplasm]. Resistance-Nodulation-Cell Division (RND) TCDB:2.A.60.1.5, encoded by Slco2b1.
- Prostaglandin H2 [cytoplasm] + 11.1377 prot_Q8VDE6 [cytoplasm] => Prostaglandin H2 [extracellular]. Organic anion transporter 5 Utilized transport (reversible), encoded by Slc22a26.
- S-Glutathionyl-Ethacrynic-Acid [cytoplasm] + Bicarbonate [cytoplasm] + Prostaglandin H2 [extracellular] + 0.0292857 prot_Q8BZU3 [cytoplasm] => S-Glutathionyl-Ethacrynic-Acid [extracellular] + Bicarbonate [extracellular] + Prostaglandin H2 [cytoplasm]. Resistance-Nodulation-Cell Division (RND) TCDB:2.A.60.1.5, encoded by Slco2b1.
- Prostaglandin H2 [cytoplasm] + 1.69124 prot_A0JNU1 [cytoplasm] => Prostaglandin H2 [extracellular]. Organic anion transporter 5 Utilized transport (reversible), encoded by Slc22a29.
- Prostaglandin H2 [extracellular] + 2.84552 prot_Q76M72 [cytoplasm] => Prostaglandin H2 [cytoplasm]. Organic anion transporter 5 Utilized transport, encoded by Slc22a27.
- Prostaglandin H2 [cytoplasm] + 2.23825 prot_Q810T7 [cytoplasm] => Prostaglandin H2 [extracellular]. Organic anion transporter 5 Utilized transport (reversible), encoded by Slc22a30.
- Prostaglandin H2 [extracellular] + 6.83319 prot_Q8VCA0 [cytoplasm] => Prostaglandin H2 [cytoplasm]. Organic anion transporter 5 Utilized transport, encoded by Slc22a19.
- Prostaglandin H2 [cytoplasm] + 1.31112 prot_Q8BWE8 [cytoplasm] => Prostaglandin H2 [extracellular]. Organic anion transporter 5 Utilized transport (reversible), encoded by Slc22a28.
- Prostaglandin H2 [extracellular] + 11.1377 prot_Q8VDE6 [cytoplasm] => Prostaglandin H2 [cytoplasm]. Organic anion transporter 5 Utilized transport, encoded by Slc22a26.
- Prostaglandin H2 [extracellular] + 1.69124 prot_A0JNU1 [cytoplasm] => Prostaglandin H2 [cytoplasm]. Organic anion transporter 5 Utilized transport, encoded by Slc22a29.
- Prostaglandin H2 [extracellular] + 2.23825 prot_Q810T7 [cytoplasm] => Prostaglandin H2 [cytoplasm]. Organic anion transporter 5 Utilized transport, encoded by Slc22a30.
- Prostaglandin H2 [extracellular] + 1.31112 prot_Q8BWE8 [cytoplasm] => Prostaglandin H2 [cytoplasm]. Organic anion transporter 5 Utilized transport, encoded by Slc22a28.
- Reduced Glutathione [cytoplasm] + Bicarbonate [cytoplasm] + Prostaglandin I2 [extracellular] + 2.03531 prot_Q3TED0 [cytoplasm] => Reduced Glutathione [extracellular] + Bicarbonate [extracellular] + Prostaglandin I2 [cytoplasm]. Resistance-Nodulation-Cell Division (RND) TCDB:2.A.60.1.2, encoded by Slco2a1.
- Prostaglandin I2 + 0.912804 prot_standard => 15-Keto-Prostaglandin F2A in the cytoplasm. Formation of Prostaglandin I2, no gene assigned.
- 15-Keto-Prostaglandin F2A + 0.912804 prot_standard => Prostaglandin I2 in the cytoplasm. Formation of Prostaglandin I2 (reversible), no gene assigned.
- Prostaglandin I2 [cytoplasm] + 3.57671 prot_Q76M72 [cytoplasm] => Prostaglandin I2 [extracellular]. Organic anion transporter 5 Utilized transport (reversible), encoded by Slc22a27.
- Glutathionyl-Leuc4 [cytoplasm] + Bicarbonate [cytoplasm] + Prostaglandin I2 [extracellular] + 0.0292857 prot_Q8BZU3 [cytoplasm] => Glutathionyl-Leuc4 [extracellular] + Bicarbonate [extracellular] + Prostaglandin I2 [cytoplasm]. Resistance-Nodulation-Cell Division (RND) TCDB:2.A.60.1.5, encoded by Slco2b1.
- Prostaglandin I2 [cytoplasm] + 19.4755 prot_Q8VCA0 [cytoplasm] => Prostaglandin I2 [extracellular]. Organic anion transporter 5 Utilized transport (reversible), encoded by Slc22a19.
- 1-(S-Glutathionyl)-2,4-Dinitrobenzene [cytoplasm] + Bicarbonate [cytoplasm] + Prostaglandin I2 [extracellular] + 0.0090418 prot_Q8BZU3 [cytoplasm] => 1-(S-Glutathionyl)-2,4-Dinitrobenzene [extracellular] + Bicarbonate [extracellular] + Prostaglandin I2 [cytoplasm]. Resistance-Nodulation-Cell Division (RND) TCDB:2.A.60.1.5, encoded by Slco2b1.
- Prostaglandin I2 [cytoplasm] + 7.89252 prot_Q8VDE6 [cytoplasm] => Prostaglandin I2 [extracellular]. Organic anion transporter 5 Utilized transport (reversible), encoded by Slc22a26.
- S-Glutathionyl-Ethacrynic-Acid [cytoplasm] + Bicarbonate [cytoplasm] + Prostaglandin I2 [extracellular] + 0.0292857 prot_Q8BZU3 [cytoplasm] => S-Glutathionyl-Ethacrynic-Acid [extracellular] + Bicarbonate [extracellular] + Prostaglandin I2 [cytoplasm]. Resistance-Nodulation-Cell Division (RND) TCDB:2.A.60.1.5, encoded by Slco2b1.
- Prostaglandin I2 [cytoplasm] + 3.07825 prot_A0JNU1 [cytoplasm] => Prostaglandin I2 [extracellular]. Organic anion transporter 5 Utilized transport (reversible), encoded by Slc22a29.
- Prostaglandin I2 [extracellular] + 3.57671 prot_Q76M72 [cytoplasm] => Prostaglandin I2 [cytoplasm]. Organic anion transporter 5 Utilized transport, encoded by Slc22a27.
- Prostaglandin I2 [cytoplasm] + 3.31523 prot_Q810T7 [cytoplasm] => Prostaglandin I2 [extracellular]. Organic anion transporter 5 Utilized transport (reversible), encoded by Slc22a30.
- Prostaglandin I2 [extracellular] + 19.4755 prot_Q8VCA0 [cytoplasm] => Prostaglandin I2 [cytoplasm]. Organic anion transporter 5 Utilized transport, encoded by Slc22a19.
- Prostaglandin I2 [cytoplasm] + 2.10967 prot_Q8BWE8 [cytoplasm] => Prostaglandin I2 [extracellular]. Organic anion transporter 5 Utilized transport (reversible), encoded by Slc22a28.
- Prostaglandin I2 [extracellular] + 7.89252 prot_Q8VDE6 [cytoplasm] => Prostaglandin I2 [cytoplasm]. Organic anion transporter 5 Utilized transport, encoded by Slc22a26.
- Prostaglandin I2 [extracellular] + 3.07825 prot_A0JNU1 [cytoplasm] => Prostaglandin I2 [cytoplasm]. Organic anion transporter 5 Utilized transport, encoded by Slc22a29.
- Prostaglandin I2 [extracellular] + 3.31523 prot_Q810T7 [cytoplasm] => Prostaglandin I2 [cytoplasm]. Organic anion transporter 5 Utilized transport, encoded by Slc22a30.
- Prostaglandin I2 [extracellular] + 2.10967 prot_Q8BWE8 [cytoplasm] => Prostaglandin I2 [cytoplasm]. Organic anion transporter 5 Utilized transport, encoded by Slc22a28.
- Bicarbonate [cytoplasm] + 0.0292857 prot_Q8BZU3 [cytoplasm] + Ursodeoxycholic acid 3-sulfate [extracellular] => Bicarbonate [extracellular] + Ursodeoxycholic acid 3-sulfate [cytoplasm]. Ursodeoxycholic acid 3-sulfate transport via bicarbonate countertransport, encoded by Slco2b1.
- Adenosine Triphosphate [cytoplasm] + Water [cytoplasm] + 10.218 prot_Q9CVX4 [cytoplasm] + Ursodeoxycholic acid 3-sulfate [cytoplasm] => Adenosine Diphosphate [cytoplasm] + Proton [cytoplasm] + Orthophosphate [cytoplasm] + Ursodeoxycholic acid 3-sulfate [extracellular]. Ursodeoxycholic acid 3-sulfate ABC bile acid transporter, encoded by Abcc3.
- Adenosine Triphosphate [cytoplasm] + Water [cytoplasm] + 174.285 prot_E9Q236 [cytoplasm] + Ursodeoxycholic acid 3-sulfate [cytoplasm] => Adenosine Diphosphate [cytoplasm] + Proton [cytoplasm] + Orthophosphate [cytoplasm] + Ursodeoxycholic acid 3-sulfate [extracellular]. Ursodeoxycholic acid 3-sulfate ABC bile acid transporter, encoded by Abcc4.
- Adenosine Triphosphate [cytoplasm] + Water [cytoplasm] + 16.5655 prot_Q9JL42 [cytoplasm] + Ursodeoxycholic acid 3-sulfate [cytoplasm] => Adenosine Diphosphate [cytoplasm] + Proton [cytoplasm] + Orthophosphate [cytoplasm] + Ursodeoxycholic acid 3-sulfate [extracellular]. Ursodeoxycholic acid 3-sulfate ABC bile acid transporter, encoded by Abcc2.
- Adenosine Triphosphate [cytoplasm] + Water [cytoplasm] + 6.92911 prot_A0A0N4SWA2 [cytoplasm] + Ursodeoxycholic acid 3-sulfate [cytoplasm] => Adenosine Diphosphate [cytoplasm] + Proton [cytoplasm] + Orthophosphate [cytoplasm] + Ursodeoxycholic acid 3-sulfate [extracellular]. Ursodeoxycholic acid 3-sulfate ABC bile acid transporter, encoded by Abcg2.
- Glutathionyl-Leuc4 [cytoplasm] + Bicarbonate [cytoplasm] + 364.949 prot_Q99K89 [cytoplasm] + Taurochenodeoxycholate [extracellular] => Glutathionyl-Leuc4 [extracellular] + Bicarbonate [extracellular] + Taurochenodeoxycholate [cytoplasm]. Resistance-Nodulation-Cell Division (RND) TCDB:2.A.60.1.14, encoded by Slco1a5.
- Taurochenodeoxycholate [cytoplasm] => Taurochenodeoxycholate [extracellular]. Bile acid intracellular transport (reversible), no gene assigned.
- Taurochenodeoxycholate [extracellular] => Taurochenodeoxycholate [cytoplasm]. Bile acid intracellular transport, no gene assigned.
- Adenosine Triphosphate [cytoplasm] + Water [cytoplasm] + 533.018 prot_Q9JL39 [cytoplasm] + Taurochenodeoxycholate [cytoplasm] => Adenosine Diphosphate [cytoplasm] + Proton [cytoplasm] + Orthophosphate [cytoplasm] + Taurochenodeoxycholate [extracellular]. ATP-binding Cassette (ABC) TCDB:3.A.1.201.2, encoded by Abcb11.
- 2 Sodium [extracellular] + 682.433 prot_A0A8V5KH54 [cytoplasm] + Taurochenodeoxycholate [extracellular] => 2 Sodium [cytoplasm] + Taurochenodeoxycholate [cytoplasm]. Glycoside-Pentoside-Hexuronide (GPH):Cation Symporter TCDB:2.A.28.1.1, encoded by Slc10a1.
- 1-(S-Glutathionyl)-2,4-Dinitrobenzene [cytoplasm] + Bicarbonate [cytoplasm] + 0.567566 prot_Q99K89 [cytoplasm] + Taurochenodeoxycholate [extracellular] => 1-(S-Glutathionyl)-2,4-Dinitrobenzene [extracellular] + Bicarbonate [extracellular] + Taurochenodeoxycholate [cytoplasm]. Resistance-Nodulation-Cell Division (RND) TCDB:2.A.60.1.14, encoded by Slco1a5.
- S-Glutathionyl-Ethacrynic-Acid [cytoplasm] + Bicarbonate [cytoplasm] + 364.949 prot_Q99K89 [cytoplasm] + Taurochenodeoxycholate [extracellular] => S-Glutathionyl-Ethacrynic-Acid [extracellular] + Bicarbonate [extracellular] + Taurochenodeoxycholate [cytoplasm]. Resistance-Nodulation-Cell Division (RND) TCDB:2.A.60.1.14, encoded by Slco1a5.
- Lithocholate [extracellular] + S-Glutathionyl-Ethacrynic-Acid [cytoplasm] + Bicarbonate [cytoplasm] + 827.944 prot_Q99K89 [cytoplasm] => Lithocholate [cytoplasm] + S-Glutathionyl-Ethacrynic-Acid [extracellular] + Bicarbonate [extracellular]. Resistance-Nodulation-Cell Division (RND) TCDB:2.A.60.1.14, encoded by Slco1a5.
- Taurolithocholate [extracellular] + Glutathionyl-Leuc4 [cytoplasm] + Bicarbonate [cytoplasm] + 332.169 prot_Q99K89 [cytoplasm] => Taurolithocholate [cytoplasm] + Glutathionyl-Leuc4 [extracellular] + Bicarbonate [extracellular]. Resistance-Nodulation-Cell Division (RND) TCDB:2.A.60.1.14, encoded by Slco1a5.
- Taurolithocholate [extracellular] + 1-(S-Glutathionyl)-2,4-Dinitrobenzene [cytoplasm] + Bicarbonate [cytoplasm] + 0.567566 prot_Q99K89 [cytoplasm] => Taurolithocholate [cytoplasm] + 1-(S-Glutathionyl)-2,4-Dinitrobenzene [extracellular] + Bicarbonate [extracellular]. Resistance-Nodulation-Cell Division (RND) TCDB:2.A.60.1.14, encoded by Slco1a5.
- Taurolithocholate [extracellular] + S-Glutathionyl-Ethacrynic-Acid [cytoplasm] + Bicarbonate [cytoplasm] + 332.169 prot_Q99K89 [cytoplasm] => Taurolithocholate [cytoplasm] + S-Glutathionyl-Ethacrynic-Acid [extracellular] + Bicarbonate [extracellular]. Resistance-Nodulation-Cell Division (RND) TCDB:2.A.60.1.14, encoded by Slco1a5.
- Glycolithocholate [extracellular] + Glutathionyl-Leuc4 [cytoplasm] + Bicarbonate [cytoplasm] + 518.432 prot_Q99K89 [cytoplasm] => Glycolithocholate [cytoplasm] + Glutathionyl-Leuc4 [extracellular] + Bicarbonate [extracellular]. Resistance-Nodulation-Cell Division (RND) TCDB:2.A.60.1.14, encoded by Slco1a5.
- Glycolithocholate [extracellular] + 1-(S-Glutathionyl)-2,4-Dinitrobenzene [cytoplasm] + Bicarbonate [cytoplasm] + 0.567566 prot_Q99K89 [cytoplasm] => Glycolithocholate [cytoplasm] + 1-(S-Glutathionyl)-2,4-Dinitrobenzene [extracellular] + Bicarbonate [extracellular]. Resistance-Nodulation-Cell Division (RND) TCDB:2.A.60.1.14, encoded by Slco1a5.
- Glycolithocholate [extracellular] + S-Glutathionyl-Ethacrynic-Acid [cytoplasm] + Bicarbonate [cytoplasm] + 518.432 prot_Q99K89 [cytoplasm] => Glycolithocholate [cytoplasm] + S-Glutathionyl-Ethacrynic-Acid [extracellular] + Bicarbonate [extracellular]. Resistance-Nodulation-Cell Division (RND) TCDB:2.A.60.1.14, encoded by Slco1a5.
- Ursodeoxycholate [extracellular] + S-Glutathionyl-Ethacrynic-Acid [cytoplasm] + Bicarbonate [cytoplasm] + 1459.8 prot_Q99K89 [cytoplasm] => Ursodeoxycholate [cytoplasm] + S-Glutathionyl-Ethacrynic-Acid [extracellular] + Bicarbonate [extracellular]. Resistance-Nodulation-Cell Division (RND) TCDB:2.A.60.1.14, encoded by Slco1a5.
- Tauroursodeoxycholate [extracellular] + Glutathionyl-Leuc4 [cytoplasm] + Bicarbonate [cytoplasm] + 538.565 prot_Q99K89 [cytoplasm] => Tauroursodeoxycholate [cytoplasm] + Glutathionyl-Leuc4 [extracellular] + Bicarbonate [extracellular]. Resistance-Nodulation-Cell Division (RND) TCDB:2.A.60.1.14, encoded by Slco1a5.
- Tauroursodeoxycholate [extracellular] + 1-(S-Glutathionyl)-2,4-Dinitrobenzene [cytoplasm] + Bicarbonate [cytoplasm] + 0.567566 prot_Q99K89 [cytoplasm] => Tauroursodeoxycholate [cytoplasm] + 1-(S-Glutathionyl)-2,4-Dinitrobenzene [extracellular] + Bicarbonate [extracellular]. Resistance-Nodulation-Cell Division (RND) TCDB:2.A.60.1.14, encoded by Slco1a5.
- Tauroursodeoxycholate [extracellular] + S-Glutathionyl-Ethacrynic-Acid [cytoplasm] + Bicarbonate [cytoplasm] + 538.565 prot_Q99K89 [cytoplasm] => Tauroursodeoxycholate [cytoplasm] + S-Glutathionyl-Ethacrynic-Acid [extracellular] + Bicarbonate [extracellular]. Resistance-Nodulation-Cell Division (RND) TCDB:2.A.60.1.14, encoded by Slco1a5.
- Glycoursodeoxycholate [extracellular] + Glutathionyl-Leuc4 [cytoplasm] + Bicarbonate [cytoplasm] + 462.269 prot_Q99K89 [cytoplasm] => Glycoursodeoxycholate [cytoplasm] + Glutathionyl-Leuc4 [extracellular] + Bicarbonate [extracellular]. Resistance-Nodulation-Cell Division (RND) TCDB:2.A.60.1.14, encoded by Slco1a5.
- Glycoursodeoxycholate [extracellular] + 1-(S-Glutathionyl)-2,4-Dinitrobenzene [cytoplasm] + Bicarbonate [cytoplasm] + 0.567566 prot_Q99K89 [cytoplasm] => Glycoursodeoxycholate [cytoplasm] + 1-(S-Glutathionyl)-2,4-Dinitrobenzene [extracellular] + Bicarbonate [extracellular]. Resistance-Nodulation-Cell Division (RND) TCDB:2.A.60.1.14, encoded by Slco1a5.
- Glycoursodeoxycholate [extracellular] + S-Glutathionyl-Ethacrynic-Acid [cytoplasm] + Bicarbonate [cytoplasm] + 462.269 prot_Q99K89 [cytoplasm] => Glycoursodeoxycholate [cytoplasm] + S-Glutathionyl-Ethacrynic-Acid [extracellular] + Bicarbonate [extracellular]. Resistance-Nodulation-Cell Division (RND) TCDB:2.A.60.1.14, encoded by Slco1a5.
- Sulfoglycolithocholate [extracellular] + Glutathionyl-Leuc4 [cytoplasm] + Bicarbonate [cytoplasm] + 342.421 prot_Q99K89 [cytoplasm] => Sulfoglycolithocholate [cytoplasm] + Glutathionyl-Leuc4 [extracellular] + Bicarbonate [extracellular]. Resistance-Nodulation-Cell Division (RND) TCDB:2.A.60.1.14, encoded by Slco1a5.
- Sulfoglycolithocholate [extracellular] + 1-(S-Glutathionyl)-2,4-Dinitrobenzene [cytoplasm] + Bicarbonate [cytoplasm] + 0.567566 prot_Q99K89 [cytoplasm] => Sulfoglycolithocholate [cytoplasm] + 1-(S-Glutathionyl)-2,4-Dinitrobenzene [extracellular] + Bicarbonate [extracellular]. Resistance-Nodulation-Cell Division (RND) TCDB:2.A.60.1.14, encoded by Slco1a5.
- Sulfoglycolithocholate [extracellular] + S-Glutathionyl-Ethacrynic-Acid [cytoplasm] + Bicarbonate [cytoplasm] + 342.421 prot_Q99K89 [cytoplasm] => Sulfoglycolithocholate [cytoplasm] + S-Glutathionyl-Ethacrynic-Acid [extracellular] + Bicarbonate [extracellular]. Resistance-Nodulation-Cell Division (RND) TCDB:2.A.60.1.14, encoded by Slco1a5.
- Sulfotaurolithocholate [extracellular] + Glutathionyl-Leuc4 [cytoplasm] + Bicarbonate [cytoplasm] + 2521.46 prot_Q99K89 [cytoplasm] => Sulfotaurolithocholate [cytoplasm] + Glutathionyl-Leuc4 [extracellular] + Bicarbonate [extracellular]. Resistance-Nodulation-Cell Division (RND) TCDB:2.A.60.1.14, encoded by Slco1a5.
- Sulfotaurolithocholate [extracellular] + 1-(S-Glutathionyl)-2,4-Dinitrobenzene [cytoplasm] + Bicarbonate [cytoplasm] + 0.567566 prot_Q99K89 [cytoplasm] => Sulfotaurolithocholate [cytoplasm] + 1-(S-Glutathionyl)-2,4-Dinitrobenzene [extracellular] + Bicarbonate [extracellular]. Resistance-Nodulation-Cell Division (RND) TCDB:2.A.60.1.14, encoded by Slco1a5.
- Sulfotaurolithocholate [extracellular] + S-Glutathionyl-Ethacrynic-Acid [cytoplasm] + Bicarbonate [cytoplasm] + 2521.46 prot_Q99K89 [cytoplasm] => Sulfotaurolithocholate [cytoplasm] + S-Glutathionyl-Ethacrynic-Acid [extracellular] + Bicarbonate [extracellular]. Resistance-Nodulation-Cell Division (RND) TCDB:2.A.60.1.14, encoded by Slco1a5.
- Glutathionyl-Leuc4 [cytoplasm] + Bilirubin [extracellular] + Bicarbonate [cytoplasm] + 2.36555 prot_Q99K89 [cytoplasm] => Glutathionyl-Leuc4 [extracellular] + Bilirubin [cytoplasm] + Bicarbonate [extracellular]. Resistance-Nodulation-Cell Division (RND) TCDB:2.A.60.1.14, encoded by Slco1a5.
- 1-(S-Glutathionyl)-2,4-Dinitrobenzene [cytoplasm] + Bilirubin [extracellular] + Bicarbonate [cytoplasm] + 0.567566 prot_Q99K89 [cytoplasm] => 1-(S-Glutathionyl)-2,4-Dinitrobenzene [extracellular] + Bilirubin [cytoplasm] + Bicarbonate [extracellular]. Resistance-Nodulation-Cell Division (RND) TCDB:2.A.60.1.14, encoded by Slco1a5.
- S-Glutathionyl-Ethacrynic-Acid [cytoplasm] + Bilirubin [extracellular] + Bicarbonate [cytoplasm] + 2.36555 prot_Q99K89 [cytoplasm] => S-Glutathionyl-Ethacrynic-Acid [extracellular] + Bilirubin [cytoplasm] + Bicarbonate [extracellular]. Resistance-Nodulation-Cell Division (RND) TCDB:2.A.60.1.14, encoded by Slco1a5.
- Glutathionyl-Leuc4 [cytoplasm] + Bicarbonate [cytoplasm] + 1155.67 prot_Q99K89 [cytoplasm] + L-Thyroxine [extracellular] => Glutathionyl-Leuc4 [extracellular] + Bicarbonate [extracellular] + L-Thyroxine [cytoplasm]. Resistance-Nodulation-Cell Division (RND) TCDB:2.A.60.1.14, encoded by Slco1a5.
- 35.6046 prot_O70324 [cytoplasm] + L-Thyroxine [cytoplasm] => L-Thyroxine [extracellular]. T4 transport via facilitated diffusion (reversible), encoded by Slc16a2.
- 35.6046 prot_O70324 [cytoplasm] + L-Thyroxine [extracellular] => L-Thyroxine [cytoplasm]. T4 transport via facilitated diffusion, encoded by Slc16a2.
- 1-(S-Glutathionyl)-2,4-Dinitrobenzene [cytoplasm] + Bicarbonate [cytoplasm] + 0.567566 prot_Q99K89 [cytoplasm] + L-Thyroxine [extracellular] => 1-(S-Glutathionyl)-2,4-Dinitrobenzene [extracellular] + Bicarbonate [extracellular] + L-Thyroxine [cytoplasm]. Resistance-Nodulation-Cell Division (RND) TCDB:2.A.60.1.14, encoded by Slco1a5.
- S-Glutathionyl-Ethacrynic-Acid [cytoplasm] + Bicarbonate [cytoplasm] + 1155.67 prot_Q99K89 [cytoplasm] + L-Thyroxine [extracellular] => S-Glutathionyl-Ethacrynic-Acid [extracellular] + Bicarbonate [extracellular] + L-Thyroxine [cytoplasm]. Resistance-Nodulation-Cell Division (RND) TCDB:2.A.60.1.14, encoded by Slco1a5.
- Glutathionyl-Leuc4 [cytoplasm] + Bicarbonate [cytoplasm] + 956.418 prot_Q99K89 [cytoplasm] + 3,3,5-Triiodo-L-Thyronine [extracellular] => Glutathionyl-Leuc4 [extracellular] + Bicarbonate [extracellular] + 3,3,5-Triiodo-L-Thyronine [cytoplasm]. Resistance-Nodulation-Cell Division (RND) TCDB:2.A.60.1.14, encoded by Slco1a5.
- 35.7649 prot_O70324 [cytoplasm] + 3,3,5-Triiodo-L-Thyronine [cytoplasm] => 3,3,5-Triiodo-L-Thyronine [extracellular]. T3 transport via facilitated diffusion (reversible), encoded by Slc16a2.
- 35.7649 prot_O70324 [cytoplasm] + 3,3,5-Triiodo-L-Thyronine [extracellular] => 3,3,5-Triiodo-L-Thyronine [cytoplasm]. T3 transport via facilitated diffusion, encoded by Slc16a2.
- 1-(S-Glutathionyl)-2,4-Dinitrobenzene [cytoplasm] + Bicarbonate [cytoplasm] + 0.567566 prot_Q99K89 [cytoplasm] + 3,3,5-Triiodo-L-Thyronine [extracellular] => 1-(S-Glutathionyl)-2,4-Dinitrobenzene [extracellular] + Bicarbonate [extracellular] + 3,3,5-Triiodo-L-Thyronine [cytoplasm]. Resistance-Nodulation-Cell Division (RND) TCDB:2.A.60.1.14, encoded by Slco1a5.
- S-Glutathionyl-Ethacrynic-Acid [cytoplasm] + Bicarbonate [cytoplasm] + 956.418 prot_Q99K89 [cytoplasm] + 3,3,5-Triiodo-L-Thyronine [extracellular] => S-Glutathionyl-Ethacrynic-Acid [extracellular] + Bicarbonate [extracellular] + 3,3,5-Triiodo-L-Thyronine [cytoplasm]. Resistance-Nodulation-Cell Division (RND) TCDB:2.A.60.1.14, encoded by Slco1a5.
- Glutathionyl-Leuc4 [cytoplasm] + Bicarbonate [cytoplasm] + Prostaglandin E2 [extracellular] + 478.209 prot_Q99K89 [cytoplasm] => Glutathionyl-Leuc4 [extracellular] + Bicarbonate [extracellular] + Prostaglandin E2 [cytoplasm]. Resistance-Nodulation-Cell Division (RND) TCDB:2.A.60.1.14, encoded by Slco1a5.
- Prostaglandin E2 [cytoplasm] + 7.55223 prot_O70577 [cytoplasm] => Prostaglandin E2 [extracellular]. Prostaglandin uniport (reversible), encoded by Slc22a2.
- Prostaglandin E2 [extracellular] + 7.55223 prot_O70577 [cytoplasm] => Prostaglandin E2 [cytoplasm]. Prostaglandin uniport, encoded by Slc22a2.
- Prostaglandin E2 [cytoplasm] + 26.4051 prot_A0A3B2WB35 [cytoplasm] => Prostaglandin E2 [extracellular]. Prostaglandin uniport (reversible), encoded by Slc22a1.
- Prostaglandin E2 [extracellular] + 26.4051 prot_A0A3B2WB35 [cytoplasm] => Prostaglandin E2 [cytoplasm]. Prostaglandin uniport, encoded by Slc22a1.
- Adenosine Triphosphate [cytoplasm] + Water [cytoplasm] + Prostaglandin E2 [cytoplasm] + 119.152 prot_E9Q236 [cytoplasm] => Adenosine Diphosphate [cytoplasm] + Proton [cytoplasm] + Orthophosphate [cytoplasm] + Prostaglandin E2 [extracellular]. Prostaglandine E2 transport (ATP-dependent), encoded by Abcc4.
- 1-(S-Glutathionyl)-2,4-Dinitrobenzene [cytoplasm] + Bicarbonate [cytoplasm] + Prostaglandin E2 [extracellular] + 0.567566 prot_Q99K89 [cytoplasm] => 1-(S-Glutathionyl)-2,4-Dinitrobenzene [extracellular] + Bicarbonate [extracellular] + Prostaglandin E2 [cytoplasm]. Resistance-Nodulation-Cell Division (RND) TCDB:2.A.60.1.14, encoded by Slco1a5.
- S-Glutathionyl-Ethacrynic-Acid [cytoplasm] + Bicarbonate [cytoplasm] + Prostaglandin E2 [extracellular] + 478.209 prot_Q99K89 [cytoplasm] => S-Glutathionyl-Ethacrynic-Acid [extracellular] + Bicarbonate [extracellular] + Prostaglandin E2 [cytoplasm]. Resistance-Nodulation-Cell Division (RND) TCDB:2.A.60.1.14, encoded by Slco1a5.
- S-Glutathionyl-Ethacrynic-Acid [cytoplasm] + Arachidonate [extracellular] + Bicarbonate [cytoplasm] + 0.0187648 prot_Q8BZU3 [cytoplasm] => S-Glutathionyl-Ethacrynic-Acid [extracellular] + Arachidonate [cytoplasm] + Bicarbonate [extracellular]. Resistance-Nodulation-Cell Division (RND) TCDB:2.A.60.1.5, encoded by Slco2b1.
- Glutathionyl-Leuc4 [cytoplasm] + Bicarbonate [cytoplasm] + Leukotriene C4 [extracellular] + 0.0119495 prot_Q8BZU3 [cytoplasm] => Glutathionyl-Leuc4 [extracellular] + Bicarbonate [extracellular] + Leukotriene C4 [cytoplasm]. Resistance-Nodulation-Cell Division (RND) TCDB:2.A.60.1.5, encoded by Slco2b1.
- Leukotriene C4 [cytoplasm] + 1.08301 prot_Q76M72 [cytoplasm] => Leukotriene C4 [extracellular]. Organic anion transporter 5 Utilized transport (reversible), encoded by Slc22a27.
- Adenosine Triphosphate [cytoplasm] + Water [cytoplasm] + Leukotriene C4 [extracellular] + 13.6122 prot_Q8K440 [cytoplasm] => Adenosine Diphosphate [cytoplasm] + Proton [cytoplasm] + Leukotriene C4 [cytoplasm] + Orthophosphate [cytoplasm]. Leukotriene Transport by ABCa8, encoded by Abca8b.
- Leukotriene C4 [cytoplasm] + 2.08634 prot_Q8VCA0 [cytoplasm] => Leukotriene C4 [extracellular]. Organic anion transporter 5 Utilized transport (reversible), encoded by Slc22a19.
- 1-(S-Glutathionyl)-2,4-Dinitrobenzene [cytoplasm] + Bicarbonate [cytoplasm] + Leukotriene C4 [extracellular] + 0.0090418 prot_Q8BZU3 [cytoplasm] => 1-(S-Glutathionyl)-2,4-Dinitrobenzene [extracellular] + Bicarbonate [extracellular] + Leukotriene C4 [cytoplasm]. Resistance-Nodulation-Cell Division (RND) TCDB:2.A.60.1.5, encoded by Slco2b1.
- Leukotriene C4 [cytoplasm] + 4.39068 prot_Q8VDE6 [cytoplasm] => Leukotriene C4 [extracellular]. Organic anion transporter 5 Utilized transport (reversible), encoded by Slc22a26.
- S-Glutathionyl-Ethacrynic-Acid [cytoplasm] + Bicarbonate [cytoplasm] + Leukotriene C4 [extracellular] + 0.0119495 prot_Q8BZU3 [cytoplasm] => S-Glutathionyl-Ethacrynic-Acid [extracellular] + Bicarbonate [extracellular] + Leukotriene C4 [cytoplasm]. Resistance-Nodulation-Cell Division (RND) TCDB:2.A.60.1.5, encoded by Slco2b1.
- Leukotriene C4 [cytoplasm] + 0.458601 prot_A0JNU1 [cytoplasm] => Leukotriene C4 [extracellular]. Organic anion transporter 5 Utilized transport (reversible), encoded by Slc22a29.
- Leukotriene C4 [extracellular] + 1.08301 prot_Q76M72 [cytoplasm] => Leukotriene C4 [cytoplasm]. Organic anion transporter 5 Utilized transport, encoded by Slc22a27.
- Leukotriene C4 [cytoplasm] + 0.871631 prot_Q810T7 [cytoplasm] => Leukotriene C4 [extracellular]. Organic anion transporter 5 Utilized transport (reversible), encoded by Slc22a30.
- Leukotriene C4 [extracellular] + 2.08634 prot_Q8VCA0 [cytoplasm] => Leukotriene C4 [cytoplasm]. Organic anion transporter 5 Utilized transport, encoded by Slc22a19.
- Leukotriene C4 [cytoplasm] + 0.388473 prot_Q8BWE8 [cytoplasm] => Leukotriene C4 [extracellular]. Organic anion transporter 5 Utilized transport (reversible), encoded by Slc22a28.
- Leukotriene C4 [extracellular] + 4.39068 prot_Q8VDE6 [cytoplasm] => Leukotriene C4 [cytoplasm]. Organic anion transporter 5 Utilized transport, encoded by Slc22a26.
- Leukotriene C4 [extracellular] + 0.458601 prot_A0JNU1 [cytoplasm] => Leukotriene C4 [cytoplasm]. Organic anion transporter 5 Utilized transport, encoded by Slc22a29.
- Leukotriene C4 [extracellular] + 0.871631 prot_Q810T7 [cytoplasm] => Leukotriene C4 [cytoplasm]. Organic anion transporter 5 Utilized transport, encoded by Slc22a30.
- Leukotriene C4 [extracellular] + 0.388473 prot_Q8BWE8 [cytoplasm] => Leukotriene C4 [cytoplasm]. Organic anion transporter 5 Utilized transport, encoded by Slc22a28.
- Glutathionyl-Leuc4 [cytoplasm] + Bicarbonate [cytoplasm] + Leukotriene D4 [extracellular] + 0.0101633 prot_Q8BZU3 [cytoplasm] => Glutathionyl-Leuc4 [extracellular] + Bicarbonate [extracellular] + Leukotriene D4 [cytoplasm]. Resistance-Nodulation-Cell Division (RND) TCDB:2.A.60.1.5, encoded by Slco2b1.
- Leukotriene D4 [cytoplasm] => Leukotriene D4 [extracellular]. Leukotriene D4 transport (reversible), no gene assigned.
- Leukotriene D4 [extracellular] => Leukotriene D4 [cytoplasm]. Leukotriene D4 transport, no gene assigned.
- 1-(S-Glutathionyl)-2,4-Dinitrobenzene [cytoplasm] + Bicarbonate [cytoplasm] + Leukotriene D4 [extracellular] + 0.0090418 prot_Q8BZU3 [cytoplasm] => 1-(S-Glutathionyl)-2,4-Dinitrobenzene [extracellular] + Bicarbonate [extracellular] + Leukotriene D4 [cytoplasm]. Resistance-Nodulation-Cell Division (RND) TCDB:2.A.60.1.5, encoded by Slco2b1.
- S-Glutathionyl-Ethacrynic-Acid [cytoplasm] + Bicarbonate [cytoplasm] + Leukotriene D4 [extracellular] + 0.0101633 prot_Q8BZU3 [cytoplasm] => S-Glutathionyl-Ethacrynic-Acid [extracellular] + Bicarbonate [extracellular] + Leukotriene D4 [cytoplasm]. Resistance-Nodulation-Cell Division (RND) TCDB:2.A.60.1.5, encoded by Slco2b1.
- Leukotriene A4 [cytoplasm] + 0.796366 prot_Q76M72 [cytoplasm] => Leukotriene A4 [extracellular]. Leukotriene A4 transmembrane (homo sapiens) transport (reversible), encoded by Slc22a27.
- Leukotriene A4 [extracellular] + 0.796366 prot_Q76M72 [cytoplasm] => Leukotriene A4 [cytoplasm]. Leukotriene A4 transmembrane (homo sapiens) transport, encoded by Slc22a27.
- Leukotriene A4 [cytoplasm] + 1.81509 prot_Q8VCA0 [cytoplasm] => Leukotriene A4 [extracellular]. Leukotriene A4 transmembrane (homo sapiens) transport (reversible), encoded by Slc22a19.
- Leukotriene A4 [extracellular] + 1.81509 prot_Q8VCA0 [cytoplasm] => Leukotriene A4 [cytoplasm]. Leukotriene A4 transmembrane (homo sapiens) transport, encoded by Slc22a19.
- Leukotriene A4 [cytoplasm] + 5.90572 prot_Q8VDE6 [cytoplasm] => Leukotriene A4 [extracellular]. Leukotriene A4 transmembrane (homo sapiens) transport (reversible), encoded by Slc22a26.
- Leukotriene A4 [extracellular] + 5.90572 prot_Q8VDE6 [cytoplasm] => Leukotriene A4 [cytoplasm]. Leukotriene A4 transmembrane (homo sapiens) transport, encoded by Slc22a26.
- Leukotriene A4 [cytoplasm] + 0.327462 prot_A0JNU1 [cytoplasm] => Leukotriene A4 [extracellular]. Leukotriene A4 transmembrane (homo sapiens) transport (reversible), encoded by Slc22a29.
- Leukotriene A4 [extracellular] + 0.327462 prot_A0JNU1 [cytoplasm] => Leukotriene A4 [cytoplasm]. Leukotriene A4 transmembrane (homo sapiens) transport, encoded by Slc22a29.
- Leukotriene A4 [cytoplasm] + 0.640935 prot_Q810T7 [cytoplasm] => Leukotriene A4 [extracellular]. Leukotriene A4 transmembrane (homo sapiens) transport (reversible), encoded by Slc22a30.
- Leukotriene A4 [extracellular] + 0.640935 prot_Q810T7 [cytoplasm] => Leukotriene A4 [cytoplasm]. Leukotriene A4 transmembrane (homo sapiens) transport, encoded by Slc22a30.
- Leukotriene A4 [cytoplasm] + 0.279184 prot_Q8BWE8 [cytoplasm] => Leukotriene A4 [extracellular]. Leukotriene A4 transmembrane (homo sapiens) transport (reversible), encoded by Slc22a28.